One subsystem of Generated by homology with MetaCyc database (JunGeng/Microbiota-D3), a genome-scale metabolic model of Bacteroides ovatus: 7 reactions and 6 genes.

reaction | equation | compartment | EC | gene rule | PMID
branched-chain-amino-acid aminotransferase;isoleucine transaminase;L-isoleucine:2-oxoglutarate aminotransferase | 2-oxoglutarate + L-isoleucine <=> (S)-3-methyl-2-oxopentanoate + L-glutamate | system | 2.6.1.42 | Bovatus_RS05490 [WP_004299960.1] | -
(S)-2-aceto-2-hydroxybutanoate synthase;acetohydroxybutanoate synthase;pyruvate:2-oxobutanoate acetaldehydetransferase (decarboxylating) | 2-oxobutanoate + H+ + pyruvate => (S)-2-aceto-2-hydroxybutanoate + CO2 | system | 2.2.1.6 | ilvB [WP_004299475.1] | -
2-aceto-2-hydroxy-butanoate:NADP+ oxidoreductase (isomerizing);2-aceto-2-hydroxy-butanoate isomeroreductase | (S)-2-aceto-2-hydroxybutanoate + NADH-P-OR-NOP + H+ => (R)-2,3-dihydroxy-3-methylpentanoate + NAD(P)+ | system | 1.1.1.383 | ilvC [WP_004321861.1] | -
2,3-dihydroxy-3-methylvalerate hydro-lyase;(R)-2,3-dihydroxy-3-methylpentanoate dehydratase;dihydroxy-acid dehydratase | (R)-2,3-dihydroxy-3-methylpentanoate => (S)-3-methyl-2-oxopentanoate + H2O | system | 4.2.1.9 | ilvD [WP_004312414.1] | -
(R)-citramalate synthase | acetyl-CoA + pyruvate + H2O => coenzyme A + (R)-citramalate + H+ | system | 2.3.1.182 | WP_085929325.1 | -
(R)-2-methylmalate hydro-lyase (2-methylmaleate-forming) | (R)-citramalate <=> citraconate + H2O | system | 4.2.1.35 | leuD [WP_004301121.1] | -
beta-methyl-D-malate hydro-lyase (2-methylmaleate-forming) | citraconate + H2O => (2R,3S)-3-methylmalate | system | - | leuD [WP_004301121.1] | -

Genes: ilvC, ilvD, Bovatus_RS05490, ilvB, leuD, WP_085929325.1

Subsystem: L-isoleucine biosynthesis II